Model Exported from COBRA Toolbox (emilpaulitz/PCM): Ubiquinone and other terpenoid-quinone biosynthesis
Organism: Arabidopsis thaliana
18 reactions and 14 genes.

1. phytyl-diphosphate:homogentisate phytyltransferase (decarboxylating) (R07500), EC 2.5.1.115
   [PR010401] Phytyl_diphosphate + Homogentisate -> CO2, carbon dioxide + Diphosphate, Pyrophosphate + 2-Methyl-6-phytylquinol  (chloroplast)
   Genes: HPT1 [At2g18950]
   Note: Imported from aragem model, gpr from Uniprot

2. S-adenosyl-L-methionine:2-methyl-6-phytyl-1,4-benzoquinol C3-methyltransferase (R07501), EC 2.1.1.295
   S-Adenosylmethionine + 2-Methyl-6-phytylquinol <-> Adenosylhomocysteine + H+, proton + 2,3-Dimethyl-5-phytylquinol  (chloroplast)
   Genes: APG1 [At3g63410]

3. S-adenosyl-L-methionine:2-phytyl-1,4-naphthoquinol C-methyltransferase (R04994), EC 2.1.1.329
   S-Adenosylmethionine + Demethylphylloquinol <-> Adenosylhomocysteine + H+, proton + Phylloquinol  (chloroplast)
   Genes: MENG [At1g23360]

4. chorismate hydroxymutase (R01717), EC 5.4.4.2
   2 H+, proton + Chorismate <-> Isochorismate  (chloroplast)
   Genes: ICS2 [At1g18870] or EDS16 [At1g74710]

5. 2-succinyl-5-enolpyruvyl-6-hydroxy-3-cyclohexene-1-carboxylate synthase (R08165), EC 2.2.1.9
   alpha-Ketoglutarate, 2-Oxoglutarate + 2 H+, proton + Isochorismate -> CO2, carbon dioxide + 2-Succinyl-5-enolpyruvyl-6-hydroxy-3-cyclohexene-1-carboxylate  (chloroplast)
   Genes: At1g68890/At1g68900
   Note: Imported from aragem model, gpr from Uniprot

6. 2-succinyl-6-hydroxy-2,4-cyclohexadiene-1-carboxylate synthase (R08166), EC 4.2.99.20
   2-Succinyl-5-enolpyruvyl-6-hydroxy-3-cyclohexene-1-carboxylate -> Pyruvate + H+, proton + (1R,6R)-6-Hydroxy-2-succinylcyclohexa-2,4-diene-1-carboxylate  (chloroplast)
   Genes: At1g68890/At1g68900
   Note: Imported from aragem model, gpr from Uniprot

7. O-succinylbenzoate:CoA ligase (AMP-forming) (R04030), EC 6.2.1.26
   Adenosine 5-triphosphate + CoA + 3 H+, proton + 2-Succinylbenzoate -> Diphosphate, Pyrophosphate + Adenosine 5-monophosphate + 2-Succinylbenzoyl-CoA  (chloroplast)
   Genes: AAE14 [At1g30520]
   Note: Imported from aragem model, gpr from Uniprot

8. 4-(2-carboxyphenyl)-4-oxobutanoyl-CoA dehydratase (cyclizing) (R07263), EC 4.1.3.36
   2-Succinylbenzoyl-CoA -> H2O, water + 1,4-Dihydroxy-2-naphthoyl-CoA  (chloroplast)
   Genes: GRMZM2G060156_T01.CDS or GRMZM2G060156_T02.CDS
   Note: Evidence and GPR from Uniprot or BRENDA

9. NADPH:demethylphylloquinone oxidoreductase (R11061), EC 1.6.5.12
   NADPH + H+, proton + 2-Phytyl-1,4-naphthoquinone <-> NADP+ + Demethylphylloquinol  (chloroplast)
   Genes: NDC1 [At5g08740]

10. S-adenosyl-L-methionine:6-geranylgeranyl-2-methylbenzene-1,4-diol C3-methyltransferase (R10710), EC 2.1.1.295
   S-Adenosylmethionine + 6-Geranylgeranyl-2-methylbenzene-1,4-diol <-> Adenosylhomocysteine + H+, proton + 6-Geranylgeranyl-2,3-dimethylbenzene-1,4-diol  (chloroplast)
   Genes: APG1 [At3g63410]

11. NADH:phylloquinone oxidoreductase (R03816), EC 1.6.5.2
   NADH + H+, proton + Phylloquinone -> NAD+ + Phylloquinol  (chloroplast)
   Note: Evidence and GPR from Uniprot or BRENDA

12. (1R,6R)-6-hydroxy-2-succinylcyclohexa-2,4-diene-1-carboxylate hydrolyase (2-succinylbenzoate-forming) (R04031), EC 4.2.1.113
   (1R,6R)-6-Hydroxy-2-succinylcyclohexa-2,4-diene-1-carboxylate -> H2O, water + 2-Succinylbenzoate  (chloroplast)
   Genes: At1g68890/At1g68900
   Note: Imported from aragem model, gpr from Uniprot

13. gamma-tocopherol lyase (decyclizing) (R07502), EC 5.5.1.24
   2,3-Dimethyl-5-phytylquinol <-> gamma-Tocopherol  (chloroplast)
   Genes: VTE1 [At4g32770]

14. S-adenosyl-L-methionine:gamma-tocopherol 5-O-methyltransferase (R07236), EC 2.1.1.95
   S-Adenosylmethionine + gamma-Tocopherol -> Adenosylhomocysteine + H+, proton + alpha-Tocopherol  (chloroplast)
   Genes: G-TMT [At1g64970]
   Note: Imported from aragem model, gpr from Uniprot

15. delta-tocopherol lyase (decyclizing) (R07503), EC 5.5.1.24
   2-Methyl-6-phytylquinol <-> delta-Tocopherol  (chloroplast)
   Genes: VTE1 [At4g32770]

16. S-adenosyl-L-methionine:delta-tocopherol 5-O-methyltransferase (R07504), EC 2.1.1.95
   S-Adenosylmethionine + delta-Tocopherol -> Adenosylhomocysteine + H+, proton + beta-Tocopherol  (chloroplast)
   Genes: G-TMT [At1g64970]
   Note: Imported from aragem model, gpr from Uniprot

17. geranylgeranyl-diphosphate:homogentisate geranylgeranyltransferase (R10708), EC 2.5.1.116
   Geranylgeranyl_diphosphate + Homogentisate -> CO2, carbon dioxide + Diphosphate, Pyrophosphate + 6-Geranylgeranyl-2-methylbenzene-1,4-diol  (chloroplast)
   Genes: Os06g0646900
   Note: Imported from aragem model, gpr from Uniprot

18. phytyl-diphosphate:2-carboxy-1,4-naphthoquinone phytyltransferase (R12255), EC 2.5.1.130
   [PR010401] Phytyl_diphosphate + 2-Carboxy-1,4-naphthoquinone -> CO2, carbon dioxide + Diphosphate, Pyrophosphate + 2-Phytyl-1,4-naphthoquinone  (chloroplast)
   Genes: ABC4 [At1g60600]
   Note: Evidence and GPR from Uniprot or BRENDA

Genes: G-TMT, HPT1, APG1, VTE1, MENG, ICS2, EDS16, At1g68890/At1g68900, AAE14, Os06g0646900, NDC1, ABC4, GRMZM2G060156_T01.CDS, GRMZM2G060156_T02.CDS